photorespiration II in Faecalibacterium taiwanense
Subsystem of faecalibacterium_taiwanense (brovolia/bacmodel), a genome-scale metabolic model of Faecalibacterium taiwanense. It holds 5 reactions and 5 genes.

reaction | equation | compartment | EC | gene rule | PMID
D-Glycerate:NAD+ 2-oxidoreductase | NAD + Glycerate <=> H+ + NADH + Hydroxypyruvate | cytosol | 1.1.1.81 | scaffold2_size492260_197 or scaffold3_size318724_289 or scaffold3_size318724_301 | -
ATP:(R)-glycerate 2-phosphotransferase | ATP + Glycerate => H+ + ADP + 2-Phospho-D-glycerate | cytosol | 2.7.1.165 | scaffold3_size318724_301 | -
2-Phospho-D-glycerate 2,3-phosphomutase | 2-Phospho-D-glycerate <=> 3-Phosphoglycerate | cytosol | 5.4.2.12 | scaffold1_size448814_361 | -
5,10-Methylenetetrahydrofolate:glycine hydroxymethyltransferase | H2O + Glycine + 5-10-Methylenetetrahydrofolate <=> L-Serine + Tetrahydrofolate | cytosol | 2.1.2.1 | scaffold3_size318724_209 | -
5,10-methylenetetrahydromethanopterin:glycine hydroxymethyltransferase | L-Serine + H4MPT => H2O + Glycine + 5,10-Methylenetetrahydromethanopterin | cytosol | 2.1.2.1 | scaffold3_size318724_209 | -